Organism: Homo sapiens
Category: Metabolic

Summary:
A triglyceride (TG, triacylglycerol, TAG, or triacylglyceride) is an ester derived from glycerol and three fatty acids. Triglycerides are the main constituents of body fat in humans and other animals, as well as vegetable fat. They are also present in the blood to enable the bidirectional transference of adipose fat and blood glucose from the liver, and are a major component of human skin oils. (Wikipedia) De novo biosynthesis of triglycerides is also known as the phosphatidic acid pathway, and it is mainly associated with the liver and adipose tissue. All membrane-localized enzymes are coloured dark green in the image. First, dihydroxyacetone phosphate (or glycerone phosphate) from glycolysis is used by the cytosolic enzyme glycerol-3-phosphate dehydrogenase [NAD(+)] to synthesize sn-glycerol 3-phosphate. Second, the mitochondrial outer membrane enzyme glycerol-3-phosphate acyltransferase esterifies an acyl-group to the sn-1 position of sn-glycerol 3-phosphate to form 1-acyl-sn-glycerol 3-phosphate (lysophosphatidic acid or LPA). The next three steps are localized to the endoplasmic reticulum membrane. The enzyme 1-acyl-sn-glycerol-3-phosphate acyltransferase converts LPA into phosphatidic acid (1,2-diacyl-sn-glycerol 3-phosphate) by esterifying an acyl-group to the sn-2 position of the glycerol backbone. Next, magnesium-dependent phosphatidate phosphatase catalyzes the conversion of phosphatidic acid into diacylglycerol. Last, the enzyme diacylglycerol O-acyltransferase synthesizes triacylglycerol from diacylglycerol and a fatty acyl-CoA.

Steps:
1. NADH + Dihydroxyacetone phosphate + Hydrogen Ion => NAD + Glycerol 3-phosphate; catalysed by Glycerol-3-phosphate dehydrogenase [NAD(+)], cytoplasmic (GPD1)
2. Heneicosanoyl-CoA + Glycerol 3-phosphate => Coenzyme A + LPA(21:0/0:0); catalysed by Glycerol-3-phosphate acyltransferase 1, mitochondrial (GPAM)
3. LPA(21:0/0:0) + Docosanoyl-CoA => Coenzyme A + PA(21:0/22:0); catalysed by 1-acyl-sn-glycerol-3-phosphate acyltransferase alpha (AGPAT1)
4. Water + PA(21:0/22:0) => DG(21:0/22:0/0:0) + Phosphate; catalysed by Phosphatidate phosphatase LPIN1 (LPIN1)
5. Pentadecanoyl-CoA + DG(21:0/22:0/0:0) => Coenzyme A + TG(21:0/22:0/15:0); catalysed by Diacylglycerol O-acyltransferase 1 (DGAT1)

Linked pathways:
Glycolysis via Dihydroxyacetone phosphate

Proteins:
Glycerol-3-phosphate acyltransferase 1, mitochondrial (GPAM, Q9HCL2); Glycerol-3-phosphate dehydrogenase [NAD(+)], cytoplasmic (GPD1, P21695); 1-acyl-sn-glycerol-3-phosphate acyltransferase alpha (AGPAT1, Q99943); Diacylglycerol O-acyltransferase 1 (DGAT1, O75907); Phosphatidate phosphatase LPIN1 (LPIN1, Q14693)

Metabolites:
Coenzyme A; DG(21:0/22:0/0:0); Dihydroxyacetone phosphate; Docosanoyl-CoA; Glycerol 3-phosphate; Heneicosanoyl-CoA; Hydrogen Ion; LPA(21:0/0:0); NAD; NADH; PA(21:0/22:0); Pentadecanoyl-CoA; Phosphate; TG(21:0/22:0/15:0); Water

References:
PMID 18238778, PMID 21873652, PMID 16214399, PMID 8944226, PMID 24549054, PMID 7772607, PMID 14702039, PMID 17974005

Pathway: De Novo Triacylglycerol Biosynthesis TG(21:0/22:0/15:0) (SMP0026459, PW027334)